Arginine and proline metabolism in Pseudomonas putida S16
Subsystem of Path2Models BMID000000140458, a genome-scale metabolic model of Pseudomonas putida S16. It holds 76 reactions and 154 genes.
The model assigns no subsystems; reactions are grouped by the KEGG pathway of their KEGG reaction, so a group may be only a fragment of its pathway. Arrows are two-way because the pipeline did not curate directions.

reaction | equation | compartment | EC | gene rule | PMID
MNXR32767_i: L-Glutamate:ammonia ligase (ADP-forming) | H(+) + L-glutamine zwitterion + ADP + phosphate <=> NH4(+) + ATP + L-glutamate | intracellular | 6.3.1.2 | PPS_2194 or PPS_2779 or PPS_3155 or PPS_3893 or PPS_4893 or PPS_5036 or PPS_5037 or PPS_5148 or PPS_2020 or PPS_2043 or MetaCyc_GH0R_2166_MONOMER or MetaCyc_GH0R_3113_MONOMER or MetaCyc_GH0R_3845_MONOMER or MetaCyc_GH0R_4831_MONOMER | -
MNXR32818_i: L-glutamate:NAD+ oxidoreductase (deaminating) | H2O + NAD(+) + L-glutamate <=> H(+) + NADH(2-) + NH4(+) + 2-oxoglutarate | intracellular | 1.4.1.2, 1.4.1.3, 1.4.1.4 | PPS_1644 or PPS_0672 or PPS_3442 or PPS_4920 or PPS_4921 or MetaCyc_GH0R_666_MONOMER or MetaCyc_GH0R_1628_MONOMER | -
MNXR33333_i: L-Glutamate:NADP+ oxidoreductase (deaminating) | H2O + NADP(+) + L-glutamate <=> H(+) + NH4(+) + 2-oxoglutarate + NADPH | intracellular | 1.4.1.13, 1.4.1.2, 1.4.1.3, 1.4.1.4 | PPS_0672 or PPS_1644 or PPS_3442 or PPS_4920 or PPS_4921 or MetaCyc_GH0R_666_MONOMER or MetaCyc_GH0R_258_MONOMER or MetaCyc_GH0R_3111_MONOMER or MetaCyc_GH0R_4145_MONOMER or MetaCyc_GH0R_4858_MONOMER or MetaCyc_GH0R_4859_MONOMER | -
MNXR30610_i: N2-Acetyl-L-ornithine:2-oxoglutarate aminotransferase | 2-oxoglutarate + N(2)-acetyl-L-ornithine zwitterion <=> 2-acetamido-5-oxopentanoate + L-glutamate | intracellular | 2.6.1.11 | PPS_0368 or PPS_3826 or MetaCyc_GH0R_3778_MONOMER | -
MNXR571_i: N-acetyl-L-glutamate-5-semialdehyde:NADP+ 5-oxidoreductase (phosphrylating) | H(+) + N-acetyl-L-gamma-glutamyl phosphate(3-) + NADPH <=> 2-acetamido-5-oxopentanoate + NADP(+) + phosphate | intracellular | 1.2.1.38 | PPS_0428 or PPS_3126 or MetaCyc_GH0R_424_MONOMER or MetaCyc_GH0R_3084_MONOMER | -
MNXR32829_i: (S)-1-pyrroline-5-carboxylate:NADP+ oxidoreductase | 2 H2O + (S)-1-pyrroline-5-carboxylate + NADP(+) <=> H(+) + NADPH + L-glutamate | intracellular | 1.5.1.12 | PPS_4791 or MetaCyc_GH0R_4731_MONOMER | -
MNXR32746_i: L-Glutamine amidohydrolase | H2O + L-glutamine zwitterion <=> NH4(+) + L-glutamate | intracellular | 1.4.1.13, 1.4.7.1, 3.5.1.2, 3.5.1.38, 4.3.3.6, 6.3.5.4, 6.3.5.5 | PPS_2043 or PPS_2020 or PPS_2194 or PPS_2779 or PPS_3155 or PPS_3893 or PPS_4893 or PPS_5036 or PPS_5037 or PPS_5148 or MetaCyc_GH0R_258_MONOMER or MetaCyc_GH0R_2019_MONOMER or MetaCyc_GH0R_3110_MONOMER or MetaCyc_GH0R_3111_MONOMER or MetaCyc_GH0R_3429_MONOMER or MetaCyc_GH0R_4145_MONOMER or MetaCyc_GH0R_4511_MONOMER or MetaCyc_GH0R_4512_MONOMER or MetaCyc_GH0R_4858_MONOMER or MetaCyc_GH0R_4859_MONOMER | -
MNXR32068_i: (S)-1-pyrroline-5-carboxylate:NAD+ oxidoreductase | 2 H2O + (S)-1-pyrroline-5-carboxylate + NAD(+) <=> H(+) + NADH(2-) + L-glutamate | intracellular | 1.5.1.-, 1.5.1.12 | PPS_4791 | -
MNXR30582_i: acetyl-CoA:L-glutamate N-acetyltransferase | H(+) + CoA + N-acetyl-L-glutamate(2-) <=> acetyl-CoA(4-) + L-glutamate | intracellular | 2.1.4.1, 2.3.1.1 | PPS_4347 or PPS_5038 or MetaCyc_GH0R_4976_MONOMER | -
MNXR33559_i: N2-Acetyl-L-ornithine:L-glutamate N-acetyltransferase | L-ornithinium(1+) + N-acetyl-L-glutamate(2-) <=> N(2)-acetyl-L-ornithine zwitterion + L-glutamate | intracellular | 2.3.1.35 | PPS_4347 or PPS_3066 or PPS_5039 or MetaCyc_GH0R_4291_MONOMER or MetaCyc_GH0R_4976_MONOMER | -
MNXR437_i: N2-Acetyl-L-ornithine amidohydrolase | H2O + N(2)-acetyl-L-ornithine zwitterion <=> L-ornithinium(1+) + acetate | intracellular | 3.5.1.14, 3.5.1.16 | PPS_3066 or PPS_5039 or PPS_4347 or MetaCyc_GH0R_3026_MONOMER or MetaCyc_GH0R_4977_MONOMER | -
MNXR3940_i: Carbamoyl-phosphate:L-ornithine carbamoyltransferase | H(+) + L-citrulline zwitterion + phosphate <=> L-ornithinium(1+) + carbamoyl phosphate(2-) | intracellular | 2.1.3.3 | PPS_1027 or PPS_4176 or MetaCyc_GH0R_1015_MONOMER or MetaCyc_GH0R_4126_MONOMER or MetaCyc_GH0R_4968_MONOMER | -
MNXR3986_i: L-ornithine carboxy-lyase (putrescine-forming) | H(+) + L-ornithinium(1+) <=> putrescine + CO(2) | intracellular | 4.1.1.17 | PPS_0930 or PPS_1971 or MetaCyc_GH0R_920_MONOMER | -
MNXR5297_i: Urea amidohydrolase | 2 H(+) + urea + H2O <=> CO(2) + 2 NH4(+) | intracellular | 3.5.1.5 | PPS_2510 or PPS_2511 or PPS_2512 or MetaCyc_GH0R_2480_MONOMER or MetaCyc_GH0R_2481_MONOMER or MetaCyc_GH0R_2482_MONOMER | -
MNXR1064_i: ATP:carbamate phosphotransferase | 2 H(+) + carbamoyl phosphate(2-) + ADP <=> CO(2) + NH4(+) + ATP | intracellular | 2.7.2.2 | PPS_1026 or MetaCyc_GH0R_1014_MONOMER | -
MNXR484_i: S-adenosyl-L-methionine carboxy-lyase [(5-deoxy-5-adenosyl)(3-aminopropyl)methylsulfonium-forming] | H(+) + S-adenosyl-L-methionine <=> CO(2) + S-adenosylmethioninaminium | intracellular | 4.1.1.50 | PPS_1968 or MetaCyc_GH0R_1946_MONOMER | -
MNXR4892_i: S-adenosylmethioninamine:putrescine 3-aminopropyltransferase | H(+) + spermidine(3+) + 5'-S-methyl-5'-thioadenosine <=> putrescine + S-adenosylmethioninaminium | intracellular | 2.5.1.16 | - | -
MNXR4895_i: S-adenosylmethioninamine:spermidine 3-aminopropyltransferase | H(+) + 5'-S-methyl-5'-thioadenosine + spermine(4+) <=> spermidine(3+) + S-adenosylmethioninaminium | intracellular | 2.5.1.16, 2.5.1.22 | - | -
MNXR61034_i: carboxyspermidine carboxy-lyase (spermidine-forming) | H(+) + carboxyspermidine <=> spermidine(3+) + CO(2) | intracellular | 4.1.1.-, 4.1.1.96 | PPS_2986 | -
MNXR7081_i: 2-oxo-5-Guanidinopentanoate carboxy-lyase | H(+) + 5-guanidino-2-oxopentanoate <=> CO(2) + 4-guanidiniumylbutanal | intracellular | 4.1.1.75 | PPS_3191 | -
MNXR778_i: L-arginine carboxy-lyase (agmatine-forming) | H(+) + L-argininium(1+) <=> CO(2) + agmatinium(2+) | intracellular | 4.1.1.19 | PPS_0565 or PPS_3537 or MetaCyc_GH0R_561_MONOMER | -
MNXR558_i: Agmatine amidinohydrolase | H2O + agmatinium(2+) <=> urea + putrescine | intracellular | 3.5.3.11 | PPS_1807 or MetaCyc_GH0R_1787_MONOMER or MetaCyc_GH0R_3822_MONOMER | -
MNXR18336_i: putrescine:pyruvate aminotransferase | putrescine + pyruvate <=> L-alanine zwitterion + 4-ammoniobutanal | intracellular | 2.6.1.- | PPS_5035 | -
MNXR337_i: 4-aminobutanal:NAD+ 1-oxidoreductase | H2O + 4-ammoniobutanal + NAD(+) <=> 2 H(+) + NADH(2-) + 4-aminobutanoate | intracellular | 1.2.1.-, 1.2.1.19, 1.2.1.3 | PPS_5130 or PPS_1133 or PPS_5110 or MetaCyc_GH0R_1119_MONOMER | -
MNXR2848_i: 4-Guanidinobutanoate amidinohydrolase | urea + 4-aminobutanoate <=> 4-guanidinobutanoic acid zwitterion + H2O | intracellular | 3.5.3.7 | PPS_3870 | -
MNXR2580_i: 4-Guanidinobutanal:NAD+ 1-oxidoreductase | 2 H(+) + NADH(2-) + 4-guanidinobutanoic acid zwitterion <=> 4-guanidiniumylbutanal + H2O + NAD(+) | intracellular | 1.2.1.54 | PPS_5130 | -
MNXR4062_i: L-Proline:NAD+ 5-oxidoreductase | H(+) + H(+) + NADH(2-) + (S)-1-pyrroline-5-carboxylate <=> L-proline + NAD(+) | intracellular | 1.5.1.2, 1.5.99.8 | PPS_2319 or PPS_4940 or PPS_4791 | -
MNXR3011_i: trans-4-Hydroxy-L-proline:NAD+ 5-oxidoreductase | H(+) + H(+) + NADH(2-) + 1-pyrroline-3-hydroxy-5-carboxylate <=> NAD(+) + trans-4-hydroxy-L-proline zwitterion | intracellular | 1.5.1.12, 1.5.1.2 | PPS_2319 or PPS_4940 | -
MNXR3012_i: trans-4-Hydroxy-L-proline:NADP+ 5-oxidoreductase | H(+) + H(+) + NADPH + 1-pyrroline-3-hydroxy-5-carboxylate <=> NADP(+) + trans-4-hydroxy-L-proline zwitterion | intracellular | 1.5.1.12, 1.5.1.2 | PPS_2319 or PPS_4940 | -
MNXR5442_i: trans-4-Hydroxy-L-proline 2-epimerase | cis-4-hydroxy-D-proline zwitterion <=> trans-4-hydroxy-L-proline zwitterion | intracellular | 5.1.1.8 | PPS_3964 | -
MNXR59472_i: trans-4-Hydroxy-L-proline:(acceptor) oxidoreductase | H(+) + FADH2 + 1-pyrroline-3-hydroxy-5-carboxylate <=> trans-4-hydroxy-L-proline zwitterion + FAD | intracellular | 1.5.-.-, 1.5.1.12, 1.5.99.8 | PPS_2319 or PPS_4940 | -
MNXR55820_i: L-Proline:NADP+ 5-oxidoreductase | 2 H(+) + (S)-1-pyrroline-5-carboxylate + NADPH <=> L-proline + NADP(+) | intracellular | 1.5.1.2 | PPS_2319 or PPS_4940 or PPS_4791 or MetaCyc_GH0R_4878_MONOMER | -
MNXR26535_i: L-1-Pyrroline-3-hydroxy-5-carboxylate:NADP+ oxidoreductase | 2 H2O + NADP(+) + 1-pyrroline-3-hydroxy-5-carboxylate <=> H(+) + 4-hydroxy-L-glutamate(1-) + NADPH | intracellular | 1.5.1.12 | PPS_4791 | -
MNXR26532_i: L-1-Pyrroline-3-hydroxy-5-carboxylate:NAD+ oxidoreductase | 2 H2O + NAD(+) + 1-pyrroline-3-hydroxy-5-carboxylate <=> H(+) + NADH(2-) + 4-hydroxy-L-glutamate(1-) | intracellular | 1.5.1.-, 1.5.1.12 | PPS_4791 | -
MNXR54919_i: L-erythro-4-Hydroxyglutamate:NAD+ oxidoreductase | H2O + L-4-hydroxyglutamate semialdehyde + NAD(+) <=> 2 H(+) + NADH(2-) + 4-hydroxy-L-glutamate(1-) | intracellular | 1.5.1.12, 1.5.99.8 | PPS_4791 | -
MNXR4831_i: N-succinyl-L-glutamate 5-semialdehyde:NAD+ oxidoreductase | 2 H(+) + NADH(2-) + N-(3-carboxylatopropanoyl)-L-glutamate(3-) <=> N-succinyl-L-glutamic 5-semialdehyde(2-) + H2O + NAD(+) | intracellular | 1.2.1.71 | PPS_3823 or MetaCyc_GH0R_537_MONOMER or MetaCyc_GH0R_2024_MONOMER or MetaCyc_GH0R_2108_MONOMER or MetaCyc_GH0R_2112_MONOMER or MetaCyc_GH0R_2199_MONOMER or MetaCyc_GH0R_2216_MONOMER or MetaCyc_GH0R_2284_MONOMER or MetaCyc_GH0R_2295_MONOMER or MetaCyc_GH0R_2663_MONOMER or MetaCyc_GH0R_2737_MONOMER or MetaCyc_GH0R_2882_MONOMER or MetaCyc_GH0R_2902_MONOMER or MetaCyc_GH0R_3055_MONOMER or MetaCyc_GH0R_3099_MONOMER or MetaCyc_GH0R_3146_MONOMER or MetaCyc_GH0R_3775_MONOMER or MetaCyc_GH0R_4029_MONOMER or MetaCyc_GH0R_4903_MONOMER or MetaCyc_GH0R_5048_MONOMER or MetaCyc_GH0R_5068_MONOMER | -
MNXR32297_i: L-Glutamate 5-semialdehyde:NAD+ oxidoreductase | H2O + L-glutamic 5-semialdehyde zwitterion + NAD(+) <=> 2 H(+) + NADH(2-) + L-glutamate | intracellular | 1.5.1.12 | PPS_4791 | -
MNXR32394_i: N-succinyl-L-glutamate amidohydrolase | succinate(2-) + L-glutamate <=> N-(3-carboxylatopropanoyl)-L-glutamate(3-) + H2O | intracellular | 3.5.1.96 | PPS_3820 or MetaCyc_GH0R_3772_MONOMER | -
MNXR32778_i: ATP:L-glutamate 5-phosphotransferase | ATP + L-glutamate <=> L-gamma-glutamyl phosphate(2-) + ADP | intracellular | 2.7.2.11 | PPS_0690 or MetaCyc_GH0R_682_MONOMER | -
MNXR2454_i: L-glutamate-5-semialdehyde:NADP+ 5-oxidoreductase (phosphorylating) | H(+) + L-gamma-glutamyl phosphate(2-) + NADPH <=> L-glutamic 5-semialdehyde zwitterion + NADP(+) + phosphate | intracellular | 1.2.1.41 | PPS_4653 or MetaCyc_GH0R_4595_MONOMER | -
MNXR2453_i: R03314 | H(+) + H2O + (S)-1-pyrroline-5-carboxylate <=> L-glutamic 5-semialdehyde zwitterion | intracellular | - | - | -
MNXR2598_i: R07418 | 2 H(+) + 4-(L-gamma-glutamylamino)butanoate + NADPH <=> gamma-glutamyl-gamma-aminobutyraldehyde + H2O + NADP(+) | intracellular | 1.2.1.- | PPS_2140 or MetaCyc_GH0R_5068_MONOMER | -
MNXR2613_i: R07415 | gamma-L-glutamylputrescinium(1+) + H2O + dioxygen <=> gamma-glutamyl-gamma-aminobutyraldehyde + NH4(+) + hydrogen peroxide | intracellular | 1.4.3.- | PPS_2016 or MetaCyc_GH0R_1992_MONOMER | -
MNXR17281_i: R07417 | H(+) + H(+) + NADH(2-) + 4-(L-gamma-glutamylamino)butanoate <=> gamma-glutamyl-gamma-aminobutyraldehyde + H2O + NAD(+) | intracellular | 1.2.1.- | PPS_2140 | -
MNXR3689_i: N4-Acetylaminobutanal:NAD+ oxidoreductase | 2 H(+) + NADH(2-) + 4-acetamidobutanoate <=> 4-acetamidobutanal + H2O + NAD(+) | intracellular | 1.2.1.3 | PPS_5110 or MetaCyc_GH0R_537_MONOMER or MetaCyc_GH0R_2024_MONOMER or MetaCyc_GH0R_2108_MONOMER or MetaCyc_GH0R_2112_MONOMER or MetaCyc_GH0R_2199_MONOMER or MetaCyc_GH0R_2216_MONOMER or MetaCyc_GH0R_2284_MONOMER or MetaCyc_GH0R_2295_MONOMER or MetaCyc_GH0R_2663_MONOMER or MetaCyc_GH0R_2737_MONOMER or MetaCyc_GH0R_2882_MONOMER or MetaCyc_GH0R_2902_MONOMER or MetaCyc_GH0R_3055_MONOMER or MetaCyc_GH0R_3099_MONOMER or MetaCyc_GH0R_3146_MONOMER or MetaCyc_GH0R_4029_MONOMER or MetaCyc_GH0R_4903_MONOMER or MetaCyc_GH0R_5048_MONOMER or MetaCyc_GH0R_5068_MONOMER | -
MNXR55048_i: N-Acetylputrescine:oxygen oxidoreductase(deaminating)(flavin-containing) | H(+) + NH4(+) + 4-acetamidobutanal + hydrogen peroxide <=> H(+) + N-acetylputrescinium + H2O + dioxygen | intracellular | 1.4.3.4 | PPS_4827 | -
MNXR7577_i: L-Arginine,NADPH:oxygen oxidoreductase (nitric-oxide-forming) | 4 H2O + 2 L-citrulline zwitterion + 2 nitric oxide + 3 NADP(+) <=> H(+) + 4 dioxygen + 3 NADPH + 2 L-argininium(1+) | intracellular | 1.14.13.165, 1.14.13.39 | PPS_1028 | -
MNXR782_i: 2-(Nomega-L-arginino)succinate arginine-lyase (fumarate-forming) | L-argininium(1+) + fumarate(2-) <=> (N(omega)-L-arginino)succinate(1-) | intracellular | 4.3.2.1 | PPS_0158 or MetaCyc_GH0R_158_MONOMER | -
MNXR783_i: L-Citrulline:L-aspartate ligase (AMP-forming) | H(+) + diphosphate(3-) + AMP + (N(omega)-L-arginino)succinate(1-) <=> L-citrulline zwitterion + ATP + L-aspartate(1-) | intracellular | 6.3.4.5 | PPS_4167 or MetaCyc_GH0R_4117_MONOMER | -
MNXR777_i: L-Arginine iminohydrolase | H2O + L-argininium(1+) <=> NH4(+) + L-citrulline zwitterion | intracellular | 3.5.3.15, 3.5.3.6 | PPS_1028 or MetaCyc_GH0R_1016_MONOMER | -
MNXR8886_i: N-acetyl-L-citrulline amidohydrolase | H2O + N-acetyl-L-citrullinate <=> L-citrulline zwitterion + acetate | intracellular | 3.5.1.16, 3.5.1.- | PPS_3066 or PPS_5039 | -
MNXR55041_i: 4-Guanidinobutanamide amidohydrolase | H2O + 4-guanidiniumylbutanamide(1+) <=> 4-guanidinobutanoic acid zwitterion + NH4(+) | intracellular | 3.5.1.4 | PPS_2821 or PPS_2983 | -
MNXR14924_i: L-Arginine:4-aminobutanoate amidinotransferase | L-ornithinium(1+) + 4-guanidinobutanoic acid zwitterion <=> 4-aminobutanoate + L-argininium(1+) | intracellular | 2.1.4.1 | PPS_3870 | -
MNXR14923_i: 4-Aminobutyraldehyde:NAD+ oxidoreductase | H2O + 4-ammoniobutanal + NADP(+) <=> 2 H(+) + 4-aminobutanoate + NADPH | intracellular | 1.2.1.3 | PPS_5110 | -
MNXR31549_i: 4-(Glutamylamino)butanoate amidohydrolase | 4-(L-gamma-glutamylamino)butanoate + H2O <=> 4-aminobutanoate + L-glutamate | intracellular | 3.5.1.94 | MetaCyc_GH0R_5085_MONOMER | -
MNXR32423_i: N2-succinyl-L-ornithine:2-oxoglutarate 5-aminotransferase | N(2)-succinyl-L-ornithinate(1-) + 2-oxoglutarate <=> N-succinyl-L-glutamic 5-semialdehyde(2-) + L-glutamate | intracellular | 2.6.1.81 | MetaCyc_GH0R_3778_MONOMER | -
MNXR32288_i: putrescine:2-oxoglutarate aminotransferase | putrescine + 2-oxoglutarate <=> 4-ammoniobutanal + L-glutamate | intracellular | 2.6.1.29, 2.6.1.82 | MetaCyc_GH0R_3571_MONOMER | -
MNXR33952_i: glutamate putrescine ligase | H(+) + gamma-L-glutamylputrescinium(1+) + ADP + phosphate <=> putrescine + ATP + L-glutamate | intracellular | 6.3.1.11 | MetaCyc_GH0R_2741_MONOMER or MetaCyc_GH0R_4974_MONOMER or MetaCyc_GH0R_4975_MONOMER or MetaCyc_GH0R_5086_MONOMER | -
MNXR6619_i: N-Carbamoylputrescine amidohydrolase | 2 H(+) + N-carbamoylputrescinium(1+) + H2O <=> putrescine + CO(2) + NH4(+) | intracellular | 3.5.1.53 | MetaCyc_GH0R_4051_MONOMER | -
MNXR4763_i: N2-succinyl-L-arginine iminohydrolase (decarboxylating) | 2 H(+) + N(2)-(3-carboxylatopropionyl)-L-arginine(1-) + 2 H2O <=> N(2)-succinyl-L-ornithinate(1-) + CO(2) + 2 NH4(+) | intracellular | 2.6.1.69, 3.5.3.23 | PPS_3822 or MetaCyc_GH0R_3774_MONOMER | -
MNXR61035_i: carboxynorspermidine carboxy-lyase (norspermidine-forming) | H(+) + carboxynorspermidine <=> CO(2) + bis(3-azaniumylpropyl)azanium | intracellular | 4.1.1.-, 4.1.1.96 | PPS_2986 or MetaCyc_GH0R_2946_MONOMER | -
MNXR6370_i: Carbon-dioxide:ammonia ligase (ADP-forming,carbamate-phosphorylating) | 3 H(+) + carbamoyl phosphate(2-) + 2 ADP + phosphate <=> CO(2) + NH4(+) + H2O + 2 ATP | intracellular | 6.3.4.16 | PPS_1026 or MetaCyc_GH0R_4511_MONOMER or MetaCyc_GH0R_4512_MONOMER | -
MNXR681_i: urea-1-carboxylate amidohydrolase | 3 H(+) + urea-1-carboxylate + H2O <=> 2 CO(2) + 2 NH4(+) | intracellular | 3.5.1.54 | MetaCyc_GH0R_2136_MONOMER or MetaCyc_GH0R_3884_MONOMER | -
MNXR5599_i: L-Arginine:oxygen 2-oxidoreductase (decarboxylating) | dioxygen + L-argininium(1+) <=> CO(2) + H2O + 4-guanidiniumylbutanamide(1+) | intracellular | 1.13.12.1 | MetaCyc_GH0R_561_MONOMER | -
MNXR6639_i: Agmatine iminohydrolase | H2O + agmatinium(2+) <=> N-carbamoylputrescinium(1+) + NH4(+) | intracellular | 3.5.3.12 | PPS_0259 or MetaCyc_GH0R_255_MONOMER | -
MNXR3985_i: L-ornithine ammonia-lyase (cyclizing; L-proline-forming) | L-ornithinium(1+) <=> L-proline + NH4(+) | intracellular | 4.3.1.12 | PPS_0718 or PPS_2421 or MetaCyc_GH0R_2393_MONOMER | -
MNXR5481_i: Creatinine iminohydrolase | H(+) + creatinine + H2O <=> NH4(+) + N-methylhydantoin | intracellular | 3.5.4.1, 3.5.4.21 | PPS_2740 | -
MNXR56693_i: L-proline:(acceptor) oxidoreductase | H(+) + AH2 + (S)-1-pyrroline-5-carboxylate <=> L-proline + an oxidized electron acceptor | intracellular | 1.5.99.8 | PPS_4791 or PPS_2319 or PPS_4940 | -
MNXR59113_i: R00135 | H2O + a peptide <=> L-proline + a peptide | intracellular | 3.4.11.5 | PPS_4871 | -
MNXR5681_i: proline racemase | D-proline zwitterion <=> L-proline | intracellular | 5.1.1.4 | MetaCyc_GH0R_3916_MONOMER or MetaCyc_GH0R_3925_MONOMER | -
MNXR8796_i: L-arginine:pyruvate aminotransferase | pyruvate + L-argininium(1+) <=> 5-guanidino-2-oxopentanoate + L-alanine zwitterion | intracellular | 2.6.1.84 | PPS_3189 | -
MNXR879_i: succinyl-CoA:L-arginine N2-succinyltransferase | H(+) + CoA + N(2)-(3-carboxylatopropionyl)-L-arginine(1-) <=> L-argininium(1+) + succinyl-CoA(5-) | intracellular | 2.3.1.109 | PPS_3824 or PPS_3825 | -
MNXR7024_i: Creatine amidinohydrolase | H2O + creatine zwitterion <=> urea + sarcosine | intracellular | 3.5.3.3 | PPS_2272 or MetaCyc_GH0R_2244_MONOMER | -
MNXR382_i: ATP:N-acetyl-L-glutamate 5-phosphotransferase | ATP + N-acetyl-L-glutamate(2-) <=> N-acetyl-L-gamma-glutamyl phosphate(3-) + ADP | intracellular | 2.7.2.8 | PPS_5139 or MetaCyc_GH0R_5077_MONOMER | -
MNXR56317_i: D-4-Hydroxy-2-oxoglutarate glyoxylate-lyase | pyruvate + glyoxylate <=> D-4-hydroxy-2-oxoglutarate | intracellular | 4.1.1.3, 4.1.2.14, 4.1.3.16 | PPS_1053 | -
MNXR6028_i: Creatinine amidohydrolase | creatinine + H2O <=> creatine zwitterion | intracellular | 3.5.2.10 | PPS_2270 or MetaCyc_GH0R_2242_MONOMER | -